# Fatty acid biosynthesis - Palleronia sp. THAF1
KEGG pathway maru00061
Organism: Palleronia sp. THAF1 (Prokaryotes > Bacteria > Alphaproteobacteria > Palleronia)
Projected from a reference pathway through KEGG orthologs, so not all of it need apply to this organism.
Class: Metabolism > Lipid metabolism

[Fatty acid biosynthesis, elongation (module M00083, complete in this genome)]
Step 1: Acetyl-[acyl-carrier protein] + Malonyl-[acyl-carrier protein] => Acetoacetyl-[acp]. Acetyl-[acyl-carrier protein] + Malonyl-[acyl-carrier protein] <=> Acetoacetyl-[acp] + CO2 + Acyl-carrier protein (R04355, EC 2.3.1.179, 2.3.1.41). Catalysed by 3-oxoacyl-[acyl-carrier-protein] synthase I: fabB (FIU81_12410); 3-oxoacyl-[acyl-carrier-protein] synthase II: fabF1 (FIU81_06165).
Step 2: Acetoacetyl-[acp] <=> (3R)-3-Hydroxybutanoyl-[acyl-carrier protein]. (3R)-3-Hydroxybutanoyl-[acyl-carrier protein] + NADP+ <=> Acetoacetyl-[acp] + NADPH + H+ (R04533, EC 1.1.1.100). Catalysed by 3-oxoacyl-[acyl-carrier protein] reductase: fabG4 (FIU81_08490), ywfH (FIU81_06780), fabG5 (FIU81_08790), fabG3 (FIU81_06150).
Step 3: (3R)-3-Hydroxybutanoyl-[acyl-carrier protein] <=> But-2-enoyl-[acyl-carrier protein]. (3R)-3-Hydroxybutanoyl-[acyl-carrier protein] <=> But-2-enoyl-[acyl-carrier protein] + H2O (R04428, EC 4.2.1.59). Catalysed by 3-hydroxyacyl-[acyl-carrier protein] dehydratase / trans-2-decenoyl-[acyl-carrier protein] isomerase: fabA (FIU81_12405); 3-hydroxyacyl-[acyl-carrier-protein] dehydratase: fabZ (FIU81_09390).
Step 4: But-2-enoyl-[acyl-carrier protein] <=> Butyryl-[acp]. Butyryl-[acp] + NAD+ <=> But-2-enoyl-[acyl-carrier protein] + NADH + H+ (R04429, EC 1.3.1.9). Catalysed by enoyl-[acyl-carrier protein] reductase I: fabI2 (FIU81_12415), fabI1 (FIU81_06945). Alternatively: Butyryl-[acp] + NADP+ <=> But-2-enoyl-[acyl-carrier protein] + NADPH + H+ (R04430, EC 1.3.1.10). Catalysed by enoyl-[acyl-carrier protein] reductase I: fabI2, fabI1.
Step 5: Butyryl-[acp] + Malonyl-[acyl-carrier protein] => 3-Oxohexanoyl-[acp]. Butyryl-[acp] + Malonyl-[acyl-carrier protein] <=> 3-Oxohexanoyl-[acp] + CO2 + Acyl-carrier protein (R04952, EC 2.3.1.179, 2.3.1.41). Catalysed by 3-oxoacyl-[acyl-carrier-protein] synthase I: fabB; 3-oxoacyl-[acyl-carrier-protein] synthase II: fabF1.
Step 6: 3-Oxohexanoyl-[acp] <=> (3R)-3-Hydroxyhexanoyl-[acyl-carrier protein]. (3R)-3-Hydroxyhexanoyl-[acyl-carrier protein] + NADP+ <=> 3-Oxohexanoyl-[acp] + NADPH + H+ (R04953, EC 1.1.1.100). Catalysed by 3-oxoacyl-[acyl-carrier protein] reductase: fabG4, ywfH, fabG5, fabG3.
Step 7: (3R)-3-Hydroxyhexanoyl-[acyl-carrier protein] <=> trans-Hex-2-enoyl-[acp]. (3R)-3-Hydroxyhexanoyl-[acyl-carrier protein] <=> trans-Hex-2-enoyl-[acp] + H2O (R04954, EC 4.2.1.59). Catalysed by 3-hydroxyacyl-[acyl-carrier protein] dehydratase / trans-2-decenoyl-[acyl-carrier protein] isomerase: fabA; 3-hydroxyacyl-[acyl-carrier-protein] dehydratase: fabZ.
Step 8: trans-Hex-2-enoyl-[acp] <=> Hexanoyl-[acp]. Hexanoyl-[acp] + NAD+ <=> trans-Hex-2-enoyl-[acp] + NADH + H+ (R04955, EC 1.3.1.9). Catalysed by enoyl-[acyl-carrier protein] reductase I: fabI2, fabI1. Alternatively: Hexanoyl-[acp] + NADP+ <=> trans-Hex-2-enoyl-[acp] + NADPH + H+ (R04956, EC 1.3.1.10). Catalysed by enoyl-[acyl-carrier protein] reductase I: fabI2, fabI1.
Step 9: Hexanoyl-[acp] + Malonyl-[acyl-carrier protein] => 3-Oxooctanoyl-[acp]. Hexanoyl-[acp] + Malonyl-[acyl-carrier protein] <=> 3-Oxooctanoyl-[acp] + CO2 + Acyl-carrier protein (R04957, EC 2.3.1.179, 2.3.1.41). Catalysed by 3-oxoacyl-[acyl-carrier-protein] synthase I: fabB; 3-oxoacyl-[acyl-carrier-protein] synthase II: fabF1.
Step 10: 3-Oxooctanoyl-[acp] <=> (3R)-3-Hydroxyoctanoyl-[acyl-carrier protein]. (3R)-3-Hydroxyoctanoyl-[acyl-carrier protein] + NADP+ <=> 3-Oxooctanoyl-[acp] + NADPH + H+ (R04536, EC 1.1.1.100). Catalysed by 3-oxoacyl-[acyl-carrier protein] reductase: fabG4, ywfH, fabG5, fabG3.
Step 11: (3R)-3-Hydroxyoctanoyl-[acyl-carrier protein] <=> trans-Oct-2-enoyl-[acp]. (3R)-3-Hydroxyoctanoyl-[acyl-carrier protein] <=> trans-Oct-2-enoyl-[acp] + H2O (R04537, EC 4.2.1.59). Catalysed by 3-hydroxyacyl-[acyl-carrier protein] dehydratase / trans-2-decenoyl-[acyl-carrier protein] isomerase: fabA; 3-hydroxyacyl-[acyl-carrier-protein] dehydratase: fabZ.
Step 12: trans-Oct-2-enoyl-[acp] <=> Octanoyl-[acp]. Octanoyl-[acp] + NAD+ <=> trans-Oct-2-enoyl-[acp] + NADH + H+ (R04958, EC 1.3.1.9). Catalysed by enoyl-[acyl-carrier protein] reductase I: fabI2, fabI1. Alternatively: Octanoyl-[acp] + NADP+ <=> trans-Oct-2-enoyl-[acp] + NADPH + H+ (R04959, EC 1.3.1.10). Catalysed by enoyl-[acyl-carrier protein] reductase I: fabI2, fabI1.
Step 13: Octanoyl-[acp] + Malonyl-[acyl-carrier protein] => 3-Oxodecanoyl-[acp]. Octanoyl-[acp] + Malonyl-[acyl-carrier protein] <=> 3-Oxodecanoyl-[acp] + CO2 + Acyl-carrier protein (R04960, EC 2.3.1.179, 2.3.1.41). Catalysed by 3-oxoacyl-[acyl-carrier-protein] synthase I: fabB; 3-oxoacyl-[acyl-carrier-protein] synthase II: fabF1.
Step 14: 3-Oxodecanoyl-[acp] <=> (3R)-3-Hydroxydecanoyl-[acyl-carrier protein]. (3R)-3-Hydroxydecanoyl-[acyl-carrier protein] + NADP+ <=> 3-Oxodecanoyl-[acp] + NADPH (R04534, EC 1.1.1.100). Catalysed by 3-oxoacyl-[acyl-carrier protein] reductase: fabG4, ywfH, fabG5, fabG3.
Step 15: (3R)-3-Hydroxydecanoyl-[acyl-carrier protein] <=> trans-Dec-2-enoyl-[acp]. (3R)-3-Hydroxydecanoyl-[acyl-carrier protein] <=> trans-Dec-2-enoyl-[acp] + H2O (R04535, EC 4.2.1.59). Catalysed by 3-hydroxyacyl-[acyl-carrier protein] dehydratase / trans-2-decenoyl-[acyl-carrier protein] isomerase: fabA; 3-hydroxyacyl-[acyl-carrier-protein] dehydratase: fabZ.
Step 16: trans-Dec-2-enoyl-[acp] <=> Decanoyl-[acp]. Decanoyl-[acp] + NAD+ <=> trans-Dec-2-enoyl-[acp] + NADH + H+ (R04961, EC 1.3.1.9). Catalysed by enoyl-[acyl-carrier protein] reductase I: fabI2, fabI1. Alternatively: Decanoyl-[acp] + NADP+ <=> trans-Dec-2-enoyl-[acp] + NADPH + H+ (R04962, EC 1.3.1.10). Catalysed by enoyl-[acyl-carrier protein] reductase I: fabI2, fabI1.
Step 17: Decanoyl-[acp] + Malonyl-[acyl-carrier protein] => 3-Oxododecanoyl-[acp]. Decanoyl-[acp] + Malonyl-[acyl-carrier protein] <=> 3-Oxododecanoyl-[acp] + CO2 + Acyl-carrier protein (R04963, EC 2.3.1.179, 2.3.1.41). Catalysed by 3-oxoacyl-[acyl-carrier-protein] synthase I: fabB; 3-oxoacyl-[acyl-carrier-protein] synthase II: fabF1.
Step 18: 3-Oxododecanoyl-[acp] <=> (3R)-3-Hydroxydodecanoyl-[acyl-carrier protein]. (3R)-3-Hydroxydodecanoyl-[acyl-carrier protein] + NADP+ <=> 3-Oxododecanoyl-[acp] + NADPH + H+ (R04964, EC 1.1.1.100). Catalysed by 3-oxoacyl-[acyl-carrier protein] reductase: fabG4, ywfH, fabG5, fabG3.
Step 19: (3R)-3-Hydroxydodecanoyl-[acyl-carrier protein] <=> trans-Dodec-2-enoyl-[acp]. (3R)-3-Hydroxydodecanoyl-[acyl-carrier protein] <=> trans-Dodec-2-enoyl-[acp] + H2O (R04965, EC 4.2.1.59). Catalysed by 3-hydroxyacyl-[acyl-carrier protein] dehydratase / trans-2-decenoyl-[acyl-carrier protein] isomerase: fabA; 3-hydroxyacyl-[acyl-carrier-protein] dehydratase: fabZ.
Step 20: trans-Dodec-2-enoyl-[acp] <=> Dodecanoyl-[acyl-carrier protein]. Dodecanoyl-[acyl-carrier protein] + NAD+ <=> trans-Dodec-2-enoyl-[acp] + NADH + H+ (R04724, EC 1.3.1.9). Catalysed by enoyl-[acyl-carrier protein] reductase I: fabI2, fabI1. Alternatively: Dodecanoyl-[acyl-carrier protein] + NADP+ <=> trans-Dodec-2-enoyl-[acp] + NADPH + H+ (R04725, EC 1.3.1.10). Catalysed by enoyl-[acyl-carrier protein] reductase I: fabI2, fabI1.
Step 21: Dodecanoyl-[acyl-carrier protein] + Malonyl-[acyl-carrier protein] => 3-Oxotetradecanoyl-[acp]. Dodecanoyl-[acyl-carrier protein] + Malonyl-[acyl-carrier protein] <=> 3-Oxotetradecanoyl-[acp] + CO2 + Acyl-carrier protein (R04726, EC 2.3.1.179, 2.3.1.41). Catalysed by 3-oxoacyl-[acyl-carrier-protein] synthase I: fabB; 3-oxoacyl-[acyl-carrier-protein] synthase II: fabF1.
Step 22: 3-Oxotetradecanoyl-[acp] <=> (3R)-3-Hydroxytetradecanoyl-[acyl-carrier protein]. (3R)-3-Hydroxytetradecanoyl-[acyl-carrier protein] + NADP+ <=> 3-Oxotetradecanoyl-[acp] + NADPH + H+ (R04566, EC 1.1.1.100). Catalysed by 3-oxoacyl-[acyl-carrier protein] reductase: fabG4, ywfH, fabG5, fabG3.
Step 23: (3R)-3-Hydroxytetradecanoyl-[acyl-carrier protein] <=> trans-Tetradec-2-enoyl-[acp]. (3R)-3-Hydroxytetradecanoyl-[acyl-carrier protein] <=> trans-Tetradec-2-enoyl-[acp] + H2O (R04568, EC 4.2.1.59). Catalysed by 3-hydroxyacyl-[acyl-carrier protein] dehydratase / trans-2-decenoyl-[acyl-carrier protein] isomerase: fabA; 3-hydroxyacyl-[acyl-carrier-protein] dehydratase: fabZ.
Step 24: trans-Tetradec-2-enoyl-[acp] <=> Tetradecanoyl-[acp]. Tetradecanoyl-[acp] + NAD+ <=> trans-Tetradec-2-enoyl-[acp] + NADH + H+ (R04966, EC 1.3.1.9). Catalysed by enoyl-[acyl-carrier protein] reductase I: fabI2, fabI1. Alternatively: Tetradecanoyl-[acp] + NADP+ <=> trans-Tetradec-2-enoyl-[acp] + NADPH + H+ (R04967, EC 1.3.1.10). Catalysed by enoyl-[acyl-carrier protein] reductase I: fabI2, fabI1.
Step 25: Tetradecanoyl-[acp] + Malonyl-[acyl-carrier protein] => 3-Oxohexadecanoyl-[acp]. Tetradecanoyl-[acp] + Malonyl-[acyl-carrier protein] <=> 3-Oxohexadecanoyl-[acp] + CO2 + Acyl-carrier protein (R04968, EC 2.3.1.179, 2.3.1.41). Catalysed by 3-oxoacyl-[acyl-carrier-protein] synthase I: fabB; 3-oxoacyl-[acyl-carrier-protein] synthase II: fabF1.
Step 26: 3-Oxohexadecanoyl-[acp] <=> (3R)-3-Hydroxypalmitoyl-[acyl-carrier protein]. (3R)-3-Hydroxypalmitoyl-[acyl-carrier protein] + NADP+ <=> 3-Oxohexadecanoyl-[acp] + NADPH + H+ (R04543, EC 1.1.1.100). Catalysed by 3-oxoacyl-[acyl-carrier protein] reductase: fabG4, ywfH, fabG5, fabG3.
Step 27: (3R)-3-Hydroxypalmitoyl-[acyl-carrier protein] <=> trans-Hexadec-2-enoyl-[acp]. (3R)-3-Hydroxypalmitoyl-[acyl-carrier protein] <=> trans-Hexadec-2-enoyl-[acp] + H2O (R04544, EC 4.2.1.59). Catalysed by 3-hydroxyacyl-[acyl-carrier protein] dehydratase / trans-2-decenoyl-[acyl-carrier protein] isomerase: fabA; 3-hydroxyacyl-[acyl-carrier-protein] dehydratase: fabZ.
Step 28: trans-Hexadec-2-enoyl-[acp] <=> Hexadecanoyl-[acp]. Hexadecanoyl-[acp] + NAD+ <=> trans-Hexadec-2-enoyl-[acp] + NADH + H+ (R04969, EC 1.3.1.9). Catalysed by enoyl-[acyl-carrier protein] reductase I: fabI2, fabI1. Alternatively: Hexadecanoyl-[acp] + NADP+ <=> trans-Hexadec-2-enoyl-[acp] + NADPH + H+ (R04970, EC 1.3.1.10). Catalysed by enoyl-[acyl-carrier protein] reductase I: fabI2, fabI1.

[Fatty acid biosynthesis, initiation (module M00082, complete in this genome)]
Step 1: Acetyl-CoA <=> Malonyl-CoA. ATP + Acetyl-CoA + HCO3- <=> ADP + Orthophosphate + Malonyl-CoA (R00742, EC 6.4.1.2). Catalysed by acetyl-CoA carboxylase, biotin carboxylase subunit: accC (FIU81_11115); acetyl-CoA carboxylase carboxyl transferase subunit alpha: accA3 (FIU81_14315); acetyl-CoA carboxylase carboxyl transferase subunit beta: accD1 (FIU81_00120); acetyl-CoA carboxylase biotin carboxyl carrier protein: accB (FIU81_11110).
Step 2: Malonyl-CoA => Malonyl-[acyl-carrier protein]. Malonyl-CoA + Acyl-carrier protein <=> CoA + Malonyl-[acyl-carrier protein] (R01626, EC 2.3.1.39). Catalysed by [acyl-carrier-protein] S-malonyltransferase: fabD (FIU81_06145).
Step 3: From the substrate of step 1: Acetyl-CoA => Acetyl-[acyl-carrier protein]. Reaction R01624. No gene is listed for this step.
Step 4: Acetyl-[acyl-carrier protein] + Malonyl-[acyl-carrier protein] => Acetoacetyl-[acp]. Reaction R04355 (fabB, fabF1), as in step 1 of module M00083.
  Alternative to steps 3-4: Acetyl-CoA + Malonyl-[acyl-carrier protein] => Acetoacetyl-[acp]. Acetyl-CoA + Malonyl-[acyl-carrier protein] <=> Acetoacetyl-[acp] + CoA + CO2 (R10707, EC 2.3.1.180). Catalysed by 3-oxoacyl-[acyl-carrier-protein] synthase III: fabH (FIU81_05870).

[Further reactions]
  Hexadecanoic acid => Palmitoyl-CoA. ATP + Hexadecanoic acid + CoA <=> AMP + Palmitoyl-CoA + Diphosphate (R01280, EC 6.2.1.3). Catalysed by long-chain-fatty-acid---CoA ligase: FIU81_14375.
  Acyl-[acyl-carrier protein] + Malonyl-[acyl-carrier protein] => 3-Oxoacyl-[acyl-carrier protein]. Acyl-[acyl-carrier protein] + Malonyl-[acyl-carrier protein] <=> 3-Oxoacyl-[acyl-carrier protein] + CO2 + Acyl-carrier protein (R02768, EC 2.3.1.179, 2.3.1.41). Catalysed by 3-oxoacyl-[acyl-carrier-protein] synthase I: fabB; 3-oxoacyl-[acyl-carrier-protein] synthase II: fabF1.
  3-Oxoacyl-[acyl-carrier protein] <=> (3R)-3-Hydroxyacyl-[acyl-carrier protein]. (3R)-3-Hydroxyacyl-[acyl-carrier protein] + NADP+ <=> 3-Oxoacyl-[acyl-carrier protein] + NADPH + H+ (R02767, EC 1.1.1.100). Catalysed by 3-oxoacyl-[acyl-carrier protein] reductase: fabG4, ywfH, fabG5, fabG3.
  (3R)-3-Hydroxyacyl-[acyl-carrier protein] <=> trans-2,3-Dehydroacyl-[acyl-carrier protein]. (3R)-3-Hydroxyacyl-[acyl-carrier protein] <=> trans-2,3-Dehydroacyl-[acyl-carrier protein] + H2O (R10208, EC 4.2.1.59). Catalysed by 3-hydroxyacyl-[acyl-carrier protein] dehydratase / trans-2-decenoyl-[acyl-carrier protein] isomerase: fabA; 3-hydroxyacyl-[acyl-carrier-protein] dehydratase: fabZ.
  trans-2,3-Dehydroacyl-[acyl-carrier protein] <=> Acyl-[acyl-carrier protein]. Acyl-[acyl-carrier protein] + NAD+ <=> trans-2,3-Dehydroacyl-[acyl-carrier protein] + NADH + H+ (R01403, EC 1.3.1.9). Catalysed by enoyl-[acyl-carrier protein] reductase I: fabI2, fabI1.
  trans-2,3-Dehydroacyl-[acyl-carrier protein] <=> Acyl-[acyl-carrier protein]. Acyl-[acyl-carrier protein] + NADP+ <=> trans-2,3-Dehydroacyl-[acyl-carrier protein] + NADPH + H+ (R01404, EC 1.3.1.10). Catalysed by enoyl-[acyl-carrier protein] reductase I: fabI2, fabI1.
  Hexadecanoyl-[acp] + Malonyl-[acyl-carrier protein] => 3-Oxostearoyl-[acp]. Hexadecanoyl-[acp] + Malonyl-[acyl-carrier protein] <=> 3-Oxostearoyl-[acp] + Acyl-carrier protein + CO2 (R07762, EC 2.3.1.179, 2.3.1.41). Catalysed by 3-oxoacyl-[acyl-carrier-protein] synthase I: fabB; 3-oxoacyl-[acyl-carrier-protein] synthase II: fabF1.
  3-Oxostearoyl-[acp] <=> (3R)-3-Hydroxyoctadecanoyl-[acyl-carrier protein]. 3-Oxostearoyl-[acp] + NADPH + H+ <=> (3R)-3-Hydroxyoctadecanoyl-[acyl-carrier protein] + NADP+ (R07763, EC 1.1.1.100). Catalysed by 3-oxoacyl-[acyl-carrier protein] reductase: fabG4, ywfH, fabG5, fabG3.
  (3R)-3-Hydroxyoctadecanoyl-[acyl-carrier protein] <=> (2E)-Octadecenoyl-[acp]. (3R)-3-Hydroxyoctadecanoyl-[acyl-carrier protein] <=> (2E)-Octadecenoyl-[acp] + H2O (R07764, EC 2.3.1.-, 4.2.1.-). Catalysed by 3-hydroxyacyl-[acyl-carrier-protein] dehydratase: fabZ.
  (2E)-Octadecenoyl-[acp] <=> Octadecanoyl-[acyl-carrier protein]. (2E)-Octadecenoyl-[acp] + NADH + H+ <=> Octadecanoyl-[acyl-carrier protein] + NAD+ (R07765, EC 1.3.1.9). Catalysed by enoyl-[acyl-carrier protein] reductase I: fabI2, fabI1.
  trans-Dec-2-enoyl-[acp] <=> cis-Dec-3-enoyl-[acp] (R07639, EC 5.3.3.14). Catalysed by 3-hydroxyacyl-[acyl-carrier protein] dehydratase / trans-2-decenoyl-[acyl-carrier protein] isomerase: fabA.
  Long-chain fatty acid => Long-chain acyl-CoA. ATP + Long-chain fatty acid + CoA <=> AMP + Diphosphate + Long-chain acyl-CoA (R00390, EC 6.2.1.3). Catalysed by long-chain-fatty-acid---CoA ligase: FIU81_14375.

[Other genes on the map]
  acpP2 (FIU81_07740): Acyl carrier protein [K02078]
  acpP1 (FIU81_06155): Acyl carrier protein [K02078]

[Modules complete in this genome]
  beta-Oxidation, acyl-CoA synthesis (M00086)
  Fatty acid biosynthesis, initiation (M00082)
  Fatty acid biosynthesis, elongation (M00083)
